1720294.6 (emmamglass/ProbioticsAndWomensHealth): Biotin metabolism
Organism: Eisenbergiella massiliensis
4 reactions and 7 genes.
The model file names no subsystems; reactions are grouped by the subsystem or pathway that their identifiers have in BiGG, VMH, KEGG or MetaCyc, so a group may be only a fragment of its pathway.
Gene identifiers with a prefix, such as gme:Gmet_0843, appear to be sequence matches in KEGG and can belong to other species.

- O-[S-(6-methoxycarbonylhexanoyl)pantetheine-4'-phosphoryl]-L-serine(1-) residue + H2O ⇌ 7-Hydroxy-7-oxoheptanoyl-[acyl-carrier protein] + Methanol in the cytosol. Pimelyl-[Acyl-Carrier Protein] Methyl Ester Hydrolase (EC 3.1.1.85), encoded by gme:Gmet_0843 or fad:CDH04_04940.
- Malonyl-CoA + S-Adenosyl-L-methionine ⇌ Malonyl-CoA methyl ester + S-Adenosyl-homocysteine in the cytosol. S-Adenosyl-L-Methionine:Malonyl-Coa O-Methyltransferase (EC 2.1.1.197), encoded by vha:VIBHAR_01809 or rev:HUE57_05010 or vej:VEJY3_05450.
- BIOT + ATP → Biotinyl-5-AMP + PPi in the cytosol. Biotin:CoA ligase (AMP-forming) (EC 6.2.1.11, 6.3.4.10, 6.3.4.11), encoded by rgn:RGna_12860 or wci:WS105_0555.
- Apo-[carboxylase] + Biotinyl-5-AMP ⇌ Holo-[carboxylase] + AMP + 2 H+ in the cytosol. Biotinyl-5'-AMP:apo-[carboxylase] ligase (AMP-forming) (EC 6.3.4.10, 6.3.4.11, 6.3.4.15), encoded by rgn:RGna_12860 or wci:WS105_0555.